Metabolic pathways - Halothiobacillus neapolitanus (part 1 of 6)
KEGG pathway hna01100
Organism: Halothiobacillus neapolitanus (Prokaryotes > Bacteria > other Gammaproteobacteria > Halothiobacillus)
Genes are placed on KEGG's reference pathway by orthology. The organism may not use every step.
Class: Pathway map

Fatty acid biosynthesis, elongation (module M00083, complete in this genome):
1. Acetyl-[acyl-carrier protein] + Malonyl-[acyl-carrier protein] <=> Acetoacetyl-[acp]. Acetyl-[acyl-carrier protein] + Malonyl-[acyl-carrier protein] <=> Acetoacetyl-[acp] + CO2 + Acyl-carrier protein (R04355, EC 2.3.1.179, 2.3.1.41). Catalysed by 3-oxoacyl-[acyl-carrier-protein] synthase I: Hneap_0983, Hneap_2239; 3-oxoacyl-[acyl-carrier-protein] synthase II: Hneap_0062, Hneap_1922.
2. Acetoacetyl-[acp] <=> (3R)-3-Hydroxybutanoyl-[acyl-carrier protein]. (3R)-3-Hydroxybutanoyl-[acyl-carrier protein] + NADP+ <=> Acetoacetyl-[acp] + NADPH + H+ (R04533, EC 1.1.1.100). Catalysed by 3-oxoacyl-[acyl-carrier protein] reductase: Hneap_1924, Hneap_2241.
3. (3R)-3-Hydroxybutanoyl-[acyl-carrier protein] <=> But-2-enoyl-[acyl-carrier protein]. (3R)-3-Hydroxybutanoyl-[acyl-carrier protein] <=> But-2-enoyl-[acyl-carrier protein] + H2O (R04428, EC 4.2.1.59). Catalysed by 3-hydroxyacyl-[acyl-carrier protein] dehydratase / trans-2-decenoyl-[acyl-carrier protein] isomerase: Hneap_0984; 3-hydroxyacyl-[acyl-carrier-protein] dehydratase: Hneap_1443.
4. But-2-enoyl-[acyl-carrier protein] <=> Butyryl-[acp]. Butyryl-[acp] + NAD+ <=> But-2-enoyl-[acyl-carrier protein] + NADH + H+ (R04429, EC 1.3.1.9). Catalysed by enoyl-[acyl-carrier protein] reductase I: Hneap_0392. Alternatively: Butyryl-[acp] + NADP+ <=> But-2-enoyl-[acyl-carrier protein] + NADPH + H+ (R04430, EC 1.3.1.10). Catalysed by enoyl-[acyl-carrier protein] reductase I: Hneap_0392.
5. Butyryl-[acp] + Malonyl-[acyl-carrier protein] <=> 3-Oxohexanoyl-[acp]. Butyryl-[acp] + Malonyl-[acyl-carrier protein] <=> 3-Oxohexanoyl-[acp] + CO2 + Acyl-carrier protein (R04952, EC 2.3.1.179, 2.3.1.41). Catalysed by 3-oxoacyl-[acyl-carrier-protein] synthase I: Hneap_0983, Hneap_2239; 3-oxoacyl-[acyl-carrier-protein] synthase II: Hneap_0062, Hneap_1922.
6. 3-Oxohexanoyl-[acp] <=> (3R)-3-Hydroxyhexanoyl-[acyl-carrier protein]. (3R)-3-Hydroxyhexanoyl-[acyl-carrier protein] + NADP+ <=> 3-Oxohexanoyl-[acp] + NADPH + H+ (R04953, EC 1.1.1.100). Catalysed by 3-oxoacyl-[acyl-carrier protein] reductase: Hneap_1924, Hneap_2241.
7. (3R)-3-Hydroxyhexanoyl-[acyl-carrier protein] <=> trans-Hex-2-enoyl-[acp]. (3R)-3-Hydroxyhexanoyl-[acyl-carrier protein] <=> trans-Hex-2-enoyl-[acp] + H2O (R04954, EC 4.2.1.59). Catalysed by 3-hydroxyacyl-[acyl-carrier protein] dehydratase / trans-2-decenoyl-[acyl-carrier protein] isomerase: Hneap_0984; 3-hydroxyacyl-[acyl-carrier-protein] dehydratase: Hneap_1443.
8. trans-Hex-2-enoyl-[acp] <=> Hexanoyl-[acp]. Hexanoyl-[acp] + NAD+ <=> trans-Hex-2-enoyl-[acp] + NADH + H+ (R04955, EC 1.3.1.9). Catalysed by enoyl-[acyl-carrier protein] reductase I: Hneap_0392. Alternatively: Hexanoyl-[acp] + NADP+ <=> trans-Hex-2-enoyl-[acp] + NADPH + H+ (R04956, EC 1.3.1.10). Catalysed by enoyl-[acyl-carrier protein] reductase I: Hneap_0392.
9. Hexanoyl-[acp] + Malonyl-[acyl-carrier protein] <=> 3-Oxooctanoyl-[acp]. Hexanoyl-[acp] + Malonyl-[acyl-carrier protein] <=> 3-Oxooctanoyl-[acp] + CO2 + Acyl-carrier protein (R04957, EC 2.3.1.179, 2.3.1.41). Catalysed by 3-oxoacyl-[acyl-carrier-protein] synthase I: Hneap_0983, Hneap_2239; 3-oxoacyl-[acyl-carrier-protein] synthase II: Hneap_0062, Hneap_1922.
10. 3-Oxooctanoyl-[acp] <=> (3R)-3-Hydroxyoctanoyl-[acyl-carrier protein]. (3R)-3-Hydroxyoctanoyl-[acyl-carrier protein] + NADP+ <=> 3-Oxooctanoyl-[acp] + NADPH + H+ (R04536, EC 1.1.1.100). Catalysed by 3-oxoacyl-[acyl-carrier protein] reductase: Hneap_1924, Hneap_2241.
11. (3R)-3-Hydroxyoctanoyl-[acyl-carrier protein] <=> trans-Oct-2-enoyl-[acp]. (3R)-3-Hydroxyoctanoyl-[acyl-carrier protein] <=> trans-Oct-2-enoyl-[acp] + H2O (R04537, EC 4.2.1.59). Catalysed by 3-hydroxyacyl-[acyl-carrier protein] dehydratase / trans-2-decenoyl-[acyl-carrier protein] isomerase: Hneap_0984; 3-hydroxyacyl-[acyl-carrier-protein] dehydratase: Hneap_1443.
12. trans-Oct-2-enoyl-[acp] <=> Octanoyl-[acp]. Octanoyl-[acp] + NAD+ <=> trans-Oct-2-enoyl-[acp] + NADH + H+ (R04958, EC 1.3.1.9). Catalysed by enoyl-[acyl-carrier protein] reductase I: Hneap_0392. Alternatively: Octanoyl-[acp] + NADP+ <=> trans-Oct-2-enoyl-[acp] + NADPH + H+ (R04959, EC 1.3.1.10). Catalysed by enoyl-[acyl-carrier protein] reductase I: Hneap_0392.
13. Octanoyl-[acp] + Malonyl-[acyl-carrier protein] <=> 3-Oxodecanoyl-[acp]. Octanoyl-[acp] + Malonyl-[acyl-carrier protein] <=> 3-Oxodecanoyl-[acp] + CO2 + Acyl-carrier protein (R04960, EC 2.3.1.179, 2.3.1.41). Catalysed by 3-oxoacyl-[acyl-carrier-protein] synthase I: Hneap_0983, Hneap_2239; 3-oxoacyl-[acyl-carrier-protein] synthase II: Hneap_0062, Hneap_1922.
14. 3-Oxodecanoyl-[acp] <=> (3R)-3-Hydroxydecanoyl-[acyl-carrier protein]. (3R)-3-Hydroxydecanoyl-[acyl-carrier protein] + NADP+ <=> 3-Oxodecanoyl-[acp] + NADPH (R04534, EC 1.1.1.100). Catalysed by 3-oxoacyl-[acyl-carrier protein] reductase: Hneap_1924, Hneap_2241.
15. (3R)-3-Hydroxydecanoyl-[acyl-carrier protein] <=> trans-Dec-2-enoyl-[acp]. (3R)-3-Hydroxydecanoyl-[acyl-carrier protein] <=> trans-Dec-2-enoyl-[acp] + H2O (R04535, EC 4.2.1.59). Catalysed by 3-hydroxyacyl-[acyl-carrier protein] dehydratase / trans-2-decenoyl-[acyl-carrier protein] isomerase: Hneap_0984; 3-hydroxyacyl-[acyl-carrier-protein] dehydratase: Hneap_1443.
16. trans-Dec-2-enoyl-[acp] <=> Decanoyl-[acp]. Decanoyl-[acp] + NAD+ <=> trans-Dec-2-enoyl-[acp] + NADH + H+ (R04961, EC 1.3.1.9). Catalysed by enoyl-[acyl-carrier protein] reductase I: Hneap_0392. Alternatively: Decanoyl-[acp] + NADP+ <=> trans-Dec-2-enoyl-[acp] + NADPH + H+ (R04962, EC 1.3.1.10). Catalysed by enoyl-[acyl-carrier protein] reductase I: Hneap_0392.
17. Decanoyl-[acp] + Malonyl-[acyl-carrier protein] <=> 3-Oxododecanoyl-[acp]. Decanoyl-[acp] + Malonyl-[acyl-carrier protein] <=> 3-Oxododecanoyl-[acp] + CO2 + Acyl-carrier protein (R04963, EC 2.3.1.179, 2.3.1.41). Catalysed by 3-oxoacyl-[acyl-carrier-protein] synthase I: Hneap_0983, Hneap_2239; 3-oxoacyl-[acyl-carrier-protein] synthase II: Hneap_0062, Hneap_1922.
18. 3-Oxododecanoyl-[acp] <=> (3R)-3-Hydroxydodecanoyl-[acyl-carrier protein]. (3R)-3-Hydroxydodecanoyl-[acyl-carrier protein] + NADP+ <=> 3-Oxododecanoyl-[acp] + NADPH + H+ (R04964, EC 1.1.1.100). Catalysed by 3-oxoacyl-[acyl-carrier protein] reductase: Hneap_1924, Hneap_2241.
19. (3R)-3-Hydroxydodecanoyl-[acyl-carrier protein] <=> trans-Dodec-2-enoyl-[acp]. (3R)-3-Hydroxydodecanoyl-[acyl-carrier protein] <=> trans-Dodec-2-enoyl-[acp] + H2O (R04965, EC 4.2.1.59). Catalysed by 3-hydroxyacyl-[acyl-carrier protein] dehydratase / trans-2-decenoyl-[acyl-carrier protein] isomerase: Hneap_0984; 3-hydroxyacyl-[acyl-carrier-protein] dehydratase: Hneap_1443.
20. trans-Dodec-2-enoyl-[acp] <=> Dodecanoyl-[acyl-carrier protein]. Dodecanoyl-[acyl-carrier protein] + NAD+ <=> trans-Dodec-2-enoyl-[acp] + NADH + H+ (R04724, EC 1.3.1.9). Catalysed by enoyl-[acyl-carrier protein] reductase I: Hneap_0392. Alternatively: Dodecanoyl-[acyl-carrier protein] + NADP+ <=> trans-Dodec-2-enoyl-[acp] + NADPH + H+ (R04725, EC 1.3.1.10). Catalysed by enoyl-[acyl-carrier protein] reductase I: Hneap_0392.
21. Dodecanoyl-[acyl-carrier protein] + Malonyl-[acyl-carrier protein] <=> 3-Oxotetradecanoyl-[acp]. Dodecanoyl-[acyl-carrier protein] + Malonyl-[acyl-carrier protein] <=> 3-Oxotetradecanoyl-[acp] + CO2 + Acyl-carrier protein (R04726, EC 2.3.1.179, 2.3.1.41). Catalysed by 3-oxoacyl-[acyl-carrier-protein] synthase I: Hneap_0983, Hneap_2239; 3-oxoacyl-[acyl-carrier-protein] synthase II: Hneap_0062, Hneap_1922.
22. 3-Oxotetradecanoyl-[acp] <=> (3R)-3-Hydroxytetradecanoyl-[acyl-carrier protein]. (3R)-3-Hydroxytetradecanoyl-[acyl-carrier protein] + NADP+ <=> 3-Oxotetradecanoyl-[acp] + NADPH + H+ (R04566, EC 1.1.1.100). Catalysed by 3-oxoacyl-[acyl-carrier protein] reductase: Hneap_1924, Hneap_2241.
23. (3R)-3-Hydroxytetradecanoyl-[acyl-carrier protein] <=> trans-Tetradec-2-enoyl-[acp]. (3R)-3-Hydroxytetradecanoyl-[acyl-carrier protein] <=> trans-Tetradec-2-enoyl-[acp] + H2O (R04568, EC 4.2.1.59). Catalysed by 3-hydroxyacyl-[acyl-carrier protein] dehydratase / trans-2-decenoyl-[acyl-carrier protein] isomerase: Hneap_0984; 3-hydroxyacyl-[acyl-carrier-protein] dehydratase: Hneap_1443.
24. trans-Tetradec-2-enoyl-[acp] <=> Tetradecanoyl-[acp]. Tetradecanoyl-[acp] + NAD+ <=> trans-Tetradec-2-enoyl-[acp] + NADH + H+ (R04966, EC 1.3.1.9). Catalysed by enoyl-[acyl-carrier protein] reductase I: Hneap_0392. Alternatively: Tetradecanoyl-[acp] + NADP+ <=> trans-Tetradec-2-enoyl-[acp] + NADPH + H+ (R04967, EC 1.3.1.10). Catalysed by enoyl-[acyl-carrier protein] reductase I: Hneap_0392.
25. Tetradecanoyl-[acp] + Malonyl-[acyl-carrier protein] <=> 3-Oxohexadecanoyl-[acp]. Tetradecanoyl-[acp] + Malonyl-[acyl-carrier protein] <=> 3-Oxohexadecanoyl-[acp] + CO2 + Acyl-carrier protein (R04968, EC 2.3.1.179, 2.3.1.41). Catalysed by 3-oxoacyl-[acyl-carrier-protein] synthase I: Hneap_0983, Hneap_2239; 3-oxoacyl-[acyl-carrier-protein] synthase II: Hneap_0062, Hneap_1922.
26. 3-Oxohexadecanoyl-[acp] <=> (3R)-3-Hydroxypalmitoyl-[acyl-carrier protein]. (3R)-3-Hydroxypalmitoyl-[acyl-carrier protein] + NADP+ <=> 3-Oxohexadecanoyl-[acp] + NADPH + H+ (R04543, EC 1.1.1.100). Catalysed by 3-oxoacyl-[acyl-carrier protein] reductase: Hneap_1924, Hneap_2241.
27. (3R)-3-Hydroxypalmitoyl-[acyl-carrier protein] <=> trans-Hexadec-2-enoyl-[acp]. (3R)-3-Hydroxypalmitoyl-[acyl-carrier protein] <=> trans-Hexadec-2-enoyl-[acp] + H2O (R04544, EC 4.2.1.59). Catalysed by 3-hydroxyacyl-[acyl-carrier protein] dehydratase / trans-2-decenoyl-[acyl-carrier protein] isomerase: Hneap_0984; 3-hydroxyacyl-[acyl-carrier-protein] dehydratase: Hneap_1443.
28. trans-Hexadec-2-enoyl-[acp] <=> Hexadecanoyl-[acp]. Hexadecanoyl-[acp] + NAD+ <=> trans-Hexadec-2-enoyl-[acp] + NADH + H+ (R04969, EC 1.3.1.9). Catalysed by enoyl-[acyl-carrier protein] reductase I: Hneap_0392. Alternatively: Hexadecanoyl-[acp] + NADP+ <=> trans-Hexadec-2-enoyl-[acp] + NADPH + H+ (R04970, EC 1.3.1.10). Catalysed by enoyl-[acyl-carrier protein] reductase I: Hneap_0392.

Reductive pentose phosphate cycle (Calvin cycle) (module M00165, complete in this genome):
1. CO2 + D-Ribulose 1,5-bisphosphate <=> 3-Phospho-D-glycerate. D-Ribulose 1,5-bisphosphate + CO2 + H2O <=> 2 3-Phospho-D-glycerate (R00024, EC 4.1.1.39). Catalysed by ribulose-bisphosphate carboxylase large chain: Hneap_0922, Hneap_1095; ribulose-bisphosphate carboxylase small chain: Hneap_0921.
2. 3-Phospho-D-glycerate <=> 3-Phospho-D-glyceroyl phosphate. ATP + 3-Phospho-D-glycerate <=> ADP + 3-Phospho-D-glyceroyl phosphate (R01512, EC 2.7.2.3). Catalysed by phosphoglycerate kinase: Hneap_0407.
3. 3-Phospho-D-glyceroyl phosphate <=> D-Glyceraldehyde 3-phosphate. D-Glyceraldehyde 3-phosphate + Orthophosphate + NAD+ <=> 3-Phospho-D-glyceroyl phosphate + NADH + H+ (R01061, EC 1.2.1.12). Catalysed by glyceraldehyde 3-phosphate dehydrogenase (phosphorylating): Hneap_0408.
4. D-Glyceraldehyde 3-phosphate <=> Glycerone phosphate (R01015, EC 5.3.1.1). Catalysed by triosephosphate isomerase (TIM): Hneap_1966.
5. D-Glyceraldehyde 3-phosphate + Glycerone phosphate <=> D-Fructose 1,6-bisphosphate. D-Fructose 1,6-bisphosphate <=> Glycerone phosphate + D-Glyceraldehyde 3-phosphate (R01068, EC 4.1.2.13). Catalysed by fructose-bisphosphate aldolase, class II: Hneap_0405.
6. D-Fructose 1,6-bisphosphate <=> D-Fructose 6-phosphate. D-Fructose 1,6-bisphosphate + H2O <=> D-Fructose 6-phosphate + Orthophosphate (R00762, EC 3.1.3.11). Catalysed by fructose-1,6-bisphosphatase I: Hneap_1859.
7. D-Fructose 6-phosphate + D-Glyceraldehyde 3-phosphate <=> D-Erythrose 4-phosphate + D-Xylulose 5-phosphate (R01067, EC 2.2.1.1). Catalysed by transketolase: Hneap_0409.
8. D-Erythrose 4-phosphate + Glycerone phosphate <=> Sedoheptulose 1,7-bisphosphate. Sedoheptulose 1,7-bisphosphate <=> Glycerone phosphate + D-Erythrose 4-phosphate (R01829, EC 4.1.2.13). Catalysed by fructose-bisphosphate aldolase, class II: Hneap_0405.
9. From the product of step 7: D-Erythrose 4-phosphate + D-Fructose 6-phosphate <=> Sedoheptulose 7-phosphate + D-Glyceraldehyde 3-phosphate. Sedoheptulose 7-phosphate + D-Glyceraldehyde 3-phosphate <=> D-Erythrose 4-phosphate + D-Fructose 6-phosphate (R08575, EC 2.2.1.2). Catalysed by transaldolase: Hneap_0170.
10. From the product of step 8: Sedoheptulose 1,7-bisphosphate <=> Sedoheptulose 7-phosphate. Reaction R01845. No gene is listed for this step.
11. Sedoheptulose 7-phosphate + D-Glyceraldehyde 3-phosphate <=> D-Ribose 5-phosphate + D-Xylulose 5-phosphate (R01641, EC 2.2.1.1). Catalysed by transketolase: Hneap_0409.
12. D-Ribose 5-phosphate <=> D-Ribulose 5-phosphate (R01056, EC 5.3.1.6). Catalysed by ribose 5-phosphate isomerase A: Hneap_0695.
13. From the product of step 11: D-Xylulose 5-phosphate <=> D-Ribulose 5-phosphate. D-Ribulose 5-phosphate <=> D-Xylulose 5-phosphate (R01529, EC 5.1.3.1). Catalysed by ribulose-phosphate 3-epimerase: Hneap_2112.
14. D-Ribulose 5-phosphate <=> D-Ribulose 1,5-bisphosphate. ATP + D-Ribulose 5-phosphate <=> ADP + D-Ribulose 1,5-bisphosphate (R01523, EC 2.7.1.19). Catalysed by phosphoribulokinase: Hneap_0561.

Tetrahydrofolate biosynthesis, GTP => THF (module M00126, complete in this genome):
1. GTP <=> Formamidopyrimidine nucleoside triphosphate. GTP + H2O <=> Formamidopyrimidine nucleoside triphosphate (R00428, EC 3.5.4.16). Catalysed by GTP cyclohydrolase IA: Hneap_2117; GTP cyclohydrolase IB: Hneap_1681.
2. Formamidopyrimidine nucleoside triphosphate <=> 2,5-Diaminopyrimidine nucleoside triphosphate. Formamidopyrimidine nucleoside triphosphate + H2O <=> 2,5-Diaminopyrimidine nucleoside triphosphate + Formate (R05046, EC 3.5.4.16). Catalysed by GTP cyclohydrolase IA: Hneap_2117; GTP cyclohydrolase IB: Hneap_1681.
3. 2,5-Diaminopyrimidine nucleoside triphosphate <=> 2,5-Diamino-6-(5'-triphosphoryl-3',4'-trihydroxy-2'-oxopentyl)-amino-4-oxopyrimidine (R05048, EC 3.5.4.16). Catalysed by GTP cyclohydrolase IA: Hneap_2117; GTP cyclohydrolase IB: Hneap_1681.
4. 2,5-Diamino-6-(5'-triphosphoryl-3',4'-trihydroxy-2'-oxopentyl)-amino-4-oxopyrimidine <=> 7,8-Dihydroneopterin 3'-triphosphate. 7,8-Dihydroneopterin 3'-triphosphate + H2O <=> 2,5-Diamino-6-(5'-triphosphoryl-3',4'-trihydroxy-2'-oxopentyl)-amino-4-oxopyrimidine (R04639, EC 3.5.4.16). Catalysed by GTP cyclohydrolase IA: Hneap_2117; GTP cyclohydrolase IB: Hneap_1681.
5. 7,8-Dihydroneopterin 3'-triphosphate <=> Dihydroneopterin phosphate. Reaction R04638. No gene is listed for this step.
6. Dihydroneopterin phosphate <=> 7,8-Dihydroneopterin. Reaction R04621. No gene is listed for this step.
* Alternative to steps 5-6: 7,8-Dihydroneopterin 3'-triphosphate <=> 7,8-Dihydroneopterin. 7,8-Dihydroneopterin 3'-triphosphate + 3 H2O <=> 7,8-Dihydroneopterin + 3 Orthophosphate (R04620, EC 3.1.3.1). Catalysed by alkaline phosphatase D: Hneap_0042.
7. 7,8-Dihydroneopterin <=> 6-(Hydroxymethyl)-7,8-dihydropterin. 7,8-Dihydroneopterin <=> Glycolaldehyde + 6-(Hydroxymethyl)-7,8-dihydropterin (R03504, EC 4.1.2.25). Catalysed by 7,8-dihydroneopterin aldolase/epimerase/oxygenase: Hneap_0601.
8. 6-(Hydroxymethyl)-7,8-dihydropterin <=> 6-Hydroxymethyl-7,8-dihydropterin diphosphate. ATP + 6-(Hydroxymethyl)-7,8-dihydropterin <=> AMP + 6-Hydroxymethyl-7,8-dihydropterin diphosphate (R03503, EC 2.7.6.3). Catalysed by 2-amino-4-hydroxy-6-hydroxymethyldihydropteridine diphosphokinase: Hneap_1132.
9. From the product of step 7: 6-(Hydroxymethyl)-7,8-dihydropterin <=> Dihydropteroate. 6-(Hydroxymethyl)-7,8-dihydropterin + 4-Aminobenzoate <=> Dihydropteroate + H2O (R03066, EC 2.5.1.15). Catalysed by dihydropteroate synthase: Hneap_1969.
10. From the product of step 8: 6-Hydroxymethyl-7,8-dihydropterin diphosphate <=> Dihydropteroate. 6-Hydroxymethyl-7,8-dihydropterin diphosphate + 4-Aminobenzoate <=> Diphosphate + Dihydropteroate (R03067, EC 2.5.1.15). Catalysed by dihydropteroate synthase: Hneap_1969.
11. Dihydropteroate <=> Dihydrofolate. ATP + Dihydropteroate + L-Glutamate <=> ADP + Orthophosphate + Dihydrofolate (R02237, EC 6.3.2.12, 6.3.2.17). Catalysed by dihydrofolate synthase / folylpolyglutamate synthase: Hneap_1156.
12. Dihydrofolate <=> Tetrahydrofolate. Tetrahydrofolate + NAD+ <=> Dihydrofolate + NADH + H+ (R00936, EC 1.5.1.3). Catalysed by dihydrofolate reductase: Hneap_0899; dihydromonapterin reductase / dihydrofolate reductase: Hneap_2118; dihydrofolate reductase (trimethoprim resistance protein): Hneap_1653. Alternatively: Tetrahydrofolate + NADP+ <=> Dihydrofolate + NADPH + H+ (R00939, EC 1.5.1.3). Catalysed by dihydrofolate reductase: Hneap_0899; dihydromonapterin reductase / dihydrofolate reductase: Hneap_2118; dihydrofolate reductase (trimethoprim resistance protein): Hneap_1653.

De novo purine biosynthesis, PRPP + glutamine => IMP (module M00048, complete in this genome):
1. 5-Phospho-alpha-D-ribose 1-diphosphate + L-Glutamine <=> 5-Phosphoribosylamine. 5-Phosphoribosylamine + Diphosphate + L-Glutamate <=> L-Glutamine + 5-Phospho-alpha-D-ribose 1-diphosphate + H2O (R01072, EC 2.4.2.14). Catalysed by amidophosphoribosyltransferase: Hneap_1153.
2. 5-Phosphoribosylamine <=> 5'-Phosphoribosylglycinamide. ATP + 5-Phosphoribosylamine + Glycine <=> ADP + Orthophosphate + 5'-Phosphoribosylglycinamide (R04144, EC 6.3.4.13). Catalysed by phosphoribosylamine---glycine ligase: Hneap_2342.
3. 5'-Phosphoribosylglycinamide <=> 5'-Phosphoribosyl-N-formylglycinamide. 10-Formyltetrahydrofolate + 5'-Phosphoribosylglycinamide <=> Tetrahydrofolate + 5'-Phosphoribosyl-N-formylglycinamide (R04325, EC 2.1.2.2). Catalysed by phosphoribosylglycinamide formyltransferase 1: Hneap_1284. Alternatively: Formate + ATP + 5'-Phosphoribosylglycinamide <=> ADP + Orthophosphate + 5'-Phosphoribosyl-N-formylglycinamide (R06974, EC 6.3.1.21). Catalysed by phosphoribosylglycinamide formyltransferase 2: Hneap_1929.
4. 5'-Phosphoribosyl-N-formylglycinamide <=> 2-(Formamido)-N1-(5'-phosphoribosyl)acetamidine. ATP + 5'-Phosphoribosyl-N-formylglycinamide + L-Glutamine + H2O <=> ADP + Orthophosphate + 2-(Formamido)-N1-(5'-phosphoribosyl)acetamidine + L-Glutamate (R04463, EC 6.3.5.3). Catalysed by phosphoribosylformylglycinamidine synthase: Hneap_1539.
5. 2-(Formamido)-N1-(5'-phosphoribosyl)acetamidine <=> Aminoimidazole ribotide. ATP + 2-(Formamido)-N1-(5'-phosphoribosyl)acetamidine <=> ADP + Orthophosphate + Aminoimidazole ribotide (R04208, EC 6.3.3.1). Catalysed by phosphoribosylformylglycinamidine cyclo-ligase: Hneap_1283.
6. Aminoimidazole ribotide <=> 5-Carboxyamino-1-(5-phospho-D-ribosyl)imidazole. ATP + Aminoimidazole ribotide + HCO3- <=> ADP + Orthophosphate + 5-Carboxyamino-1-(5-phospho-D-ribosyl)imidazole (R07404, EC 6.3.4.18). Catalysed by 5-(carboxyamino)imidazole ribonucleotide synthase: Hneap_0259.
7. 5-Carboxyamino-1-(5-phospho-D-ribosyl)imidazole <=> 1-(5-Phospho-D-ribosyl)-5-amino-4-imidazolecarboxylate (R07405, EC 5.4.99.18). Catalysed by 5-(carboxyamino)imidazole ribonucleotide mutase: Hneap_0260.
8. 1-(5-Phospho-D-ribosyl)-5-amino-4-imidazolecarboxylate <=> 1-(5'-Phosphoribosyl)-5-amino-4-(N-succinocarboxamide)-imidazole. ATP + 1-(5-Phospho-D-ribosyl)-5-amino-4-imidazolecarboxylate + L-Aspartate <=> ADP + Orthophosphate + 1-(5'-Phosphoribosyl)-5-amino-4-(N-succinocarboxamide)-imidazole (R04591, EC 6.3.2.6). Catalysed by phosphoribosylaminoimidazole-succinocarboxamide synthase: Hneap_1886.
9. 1-(5'-Phosphoribosyl)-5-amino-4-(N-succinocarboxamide)-imidazole <=> 1-(5'-Phosphoribosyl)-5-amino-4-imidazolecarboxamide. 1-(5'-Phosphoribosyl)-5-amino-4-(N-succinocarboxamide)-imidazole <=> Fumarate + 1-(5'-Phosphoribosyl)-5-amino-4-imidazolecarboxamide (R04559, EC 4.3.2.2). Catalysed by adenylosuccinate lyase: Hneap_1032.
10. 1-(5'-Phosphoribosyl)-5-amino-4-imidazolecarboxamide <=> 1-(5'-Phosphoribosyl)-5-formamido-4-imidazolecarboxamide. 10-Formyltetrahydrofolate + 1-(5'-Phosphoribosyl)-5-amino-4-imidazolecarboxamide <=> Tetrahydrofolate + 1-(5'-Phosphoribosyl)-5-formamido-4-imidazolecarboxamide (R04560, EC 2.1.2.3). Catalysed by phosphoribosylaminoimidazolecarboxamide formyltransferase / IMP cyclohydrolase: Hneap_0052.
11. 1-(5'-Phosphoribosyl)-5-formamido-4-imidazolecarboxamide <=> IMP. IMP + H2O <=> 1-(5'-Phosphoribosyl)-5-formamido-4-imidazolecarboxamide (R01127, EC 3.5.4.10). Catalysed by phosphoribosylaminoimidazolecarboxamide formyltransferase / IMP cyclohydrolase: Hneap_0052.

Pentose phosphate pathway (Pentose phosphate cycle) (module M00004, complete in this genome):
1. beta-D-Glucose 6-phosphate <=> D-Glucono-1,5-lactone 6-phosphate. beta-D-Glucose 6-phosphate + NADP+ <=> D-Glucono-1,5-lactone 6-phosphate + NADPH + H+ (R02736, EC 1.1.1.363, 1.1.1.49). Catalysed by glucose-6-phosphate 1-dehydrogenase: Hneap_0996. Alternatively: beta-D-Glucose 6-phosphate + NAD+ <=> D-Glucono-1,5-lactone 6-phosphate + NADH + H+ (R10907, EC 1.1.1.363). Catalysed by glucose-6-phosphate 1-dehydrogenase: Hneap_0996.
2. D-Glucono-1,5-lactone 6-phosphate <=> 6-Phospho-D-gluconate. D-Glucono-1,5-lactone 6-phosphate + H2O <=> 6-Phospho-D-gluconate (R02035, EC 3.1.1.31). Catalysed by 6-phosphogluconolactonase: Hneap_1278.
3. 6-Phospho-D-gluconate <=> D-Ribulose 5-phosphate. 6-Phospho-D-gluconate + NADP+ <=> D-Ribulose 5-phosphate + CO2 + NADPH + H+ (R01528, EC 1.1.1.44). Catalysed by 6-phosphogluconate dehydrogenase: Hneap_0997. Alternatively: 6-Phospho-D-gluconate + NAD+ <=> D-Ribulose 5-phosphate + CO2 + NADH + H+ (R10221, EC 1.1.1.343). Catalysed by 6-phosphogluconate dehydrogenase: Hneap_0997.
4. D-Ribulose 5-phosphate <=> D-Xylulose 5-phosphate. Reaction R01529 (Hneap_2112), as in step 13 of module M00165.
5. From the product of step 3: D-Ribulose 5-phosphate <=> D-Ribose 5-phosphate. Reaction R01056 (Hneap_0695), as in step 12 of module M00165.
6. D-Ribose 5-phosphate + D-Xylulose 5-phosphate <=> Sedoheptulose 7-phosphate + D-Glyceraldehyde 3-phosphate. Reaction R01641 (Hneap_0409), as in step 11 of module M00165.
7. Sedoheptulose 7-phosphate + D-Glyceraldehyde 3-phosphate <=> D-Erythrose 4-phosphate + D-Fructose 6-phosphate. Reaction R08575 (Hneap_0170), as in step 9 of module M00165.
8. D-Erythrose 4-phosphate + D-Xylulose 5-phosphate <=> D-Fructose 6-phosphate + D-Glyceraldehyde 3-phosphate. Reaction R01067 (Hneap_0409), as in step 7 of module M00165.
9. D-Fructose 6-phosphate <=> alpha-D-Glucose 6-phosphate. alpha-D-Glucose 6-phosphate <=> D-Fructose 6-phosphate (R13199, EC 5.3.1.9). Catalysed by glucose-6-phosphate isomerase: Hneap_0995.
10. alpha-D-Glucose 6-phosphate <=> beta-D-Glucose 6-phosphate (R02739, EC 5.1.3.15, 5.3.1.9). Catalysed by glucose-6-phosphate 1-epimerase: Hneap_1856; glucose-6-phosphate isomerase: Hneap_0995.

Valine/isoleucine biosynthesis, pyruvate => valine / 2-oxobutanoate => isoleucine (module M00019, complete in this genome):
1. Pyruvate <=> (S)-2-Acetolactate. (S)-2-Acetolactate + CO2 <=> 2 Pyruvate (R00226, EC 2.2.1.6). Catalysed by acetolactate synthase I/II/III large subunit: Hneap_1902; acetolactate synthase I/III small subunit: Hneap_1901.
2. (S)-2-Acetolactate <=> 3-Hydroxy-3-methyl-2-oxobutanoic acid (R05071, EC 1.1.1.86). Catalysed by ketol-acid reductoisomerase: Hneap_1900.
3. 3-Hydroxy-3-methyl-2-oxobutanoic acid => (R)-2,3-Dihydroxy-3-methylbutanoate. (R)-2,3-Dihydroxy-3-methylbutanoate + NADP+ <=> 3-Hydroxy-3-methyl-2-oxobutanoic acid + NADPH + H+ (R04440, EC 1.1.1.86). Catalysed by ketol-acid reductoisomerase: Hneap_1900.
* Alternative to steps 2-3: (S)-2-Acetolactate => (R)-2,3-Dihydroxy-3-methylbutanoate. (R)-2,3-Dihydroxy-3-methylbutanoate + NADP+ <=> (S)-2-Acetolactate + NADPH + H+ (R04439, EC 1.1.1.86). Catalysed by ketol-acid reductoisomerase: Hneap_1900.
4. (R)-2,3-Dihydroxy-3-methylbutanoate <=> 3-Methyl-2-oxobutanoic acid. (R)-2,3-Dihydroxy-3-methylbutanoate <=> 3-Methyl-2-oxobutanoic acid + H2O (R04441, EC 4.2.1.9). Catalysed by dihydroxy-acid dehydratase: Hneap_1151.
5. 3-Methyl-2-oxobutanoic acid <=> L-Valine. L-Valine + 2-Oxoglutarate <=> 3-Methyl-2-oxobutanoic acid + L-Glutamate (R01214, EC 2.6.1.42). Catalysed by branched-chain amino acid aminotransferase: Hneap_2135.
6. New starting compound: 2-Oxobutanoate <=> (S)-2-Aceto-2-hydroxybutanoate. Pyruvate + 2-Oxobutanoate <=> (S)-2-Aceto-2-hydroxybutanoate + CO2 (R08648, EC 2.2.1.6). Catalysed by acetolactate synthase I/II/III large subunit: Hneap_1902; acetolactate synthase I/III small subunit: Hneap_1901.
7. (S)-2-Aceto-2-hydroxybutanoate <=> (R)-3-Hydroxy-3-methyl-2-oxopentanoate (R05069, EC 1.1.1.86). Catalysed by ketol-acid reductoisomerase: Hneap_1900.
8. (R)-3-Hydroxy-3-methyl-2-oxopentanoate => (R)-2,3-Dihydroxy-3-methylpentanoate. (R)-2,3-Dihydroxy-3-methylpentanoate + NADP+ <=> (R)-3-Hydroxy-3-methyl-2-oxopentanoate + NADPH + H+ (R05068, EC 1.1.1.86). Catalysed by ketol-acid reductoisomerase: Hneap_1900.
9. (R)-2,3-Dihydroxy-3-methylpentanoate <=> (S)-3-Methyl-2-oxopentanoic acid. (R)-2,3-Dihydroxy-3-methylpentanoate <=> (S)-3-Methyl-2-oxopentanoic acid + H2O (R05070, EC 4.2.1.9). Catalysed by dihydroxy-acid dehydratase: Hneap_1151.
10. (S)-3-Methyl-2-oxopentanoic acid <=> L-Isoleucine. L-Isoleucine + 2-Oxoglutarate <=> (S)-3-Methyl-2-oxopentanoic acid + L-Glutamate (R02199, EC 2.6.1.42). Catalysed by branched-chain amino acid aminotransferase: Hneap_2135.

Heme biosynthesis, plants and bacteria, glutamate => heme (module M00121, complete in this genome):
1. L-Glutamate <=> L-Glutamyl-tRNA(Glu). tRNA(Glu) + L-Glutamate + ATP <=> L-Glutamyl-tRNA(Glu) + Diphosphate + AMP (R05578, EC 6.1.1.17). Catalysed by glutamyl-tRNA synthetase: Hneap_0683.
2. L-Glutamyl-tRNA(Glu) <=> (S)-4-Amino-5-oxopentanoate. L-Glutamyl-tRNA(Glu) + NADPH + H+ <=> (S)-4-Amino-5-oxopentanoate + tRNA(Glu) + NADP+ (R04109, EC 1.2.1.70). Catalysed by glutamyl-tRNA reductase: Hneap_1043.
3. (S)-4-Amino-5-oxopentanoate <=> 5-Aminolevulinate. 5-Aminolevulinate <=> (S)-4-Amino-5-oxopentanoate (R02272, EC 5.4.3.8). Catalysed by glutamate-1-semialdehyde 2,1-aminomutase: Hneap_1239, Hneap_2385.
4. 5-Aminolevulinate <=> Porphobilinogen. 2 5-Aminolevulinate <=> Porphobilinogen + 2 H2O (R00036, EC 4.2.1.24). Catalysed by porphobilinogen synthase: Hneap_1172.
5. Porphobilinogen <=> Hydroxymethylbilane. 4 Porphobilinogen + H2O <=> Hydroxymethylbilane + 4 Ammonia (R00084, EC 2.5.1.61). Catalysed by hydroxymethylbilane synthase: Hneap_2161.
6. Hydroxymethylbilane <=> Uroporphyrinogen III. Hydroxymethylbilane <=> Uroporphyrinogen III + H2O (R03165, EC 4.2.1.75). Catalysed by uroporphyrinogen-III synthase: Hneap_1109, Hneap_2162.
7. Uroporphyrinogen III <=> Coproporphyrinogen III. Uroporphyrinogen III <=> Coproporphyrinogen III + 4 CO2 (R03197, EC 4.1.1.37). Catalysed by uroporphyrinogen decarboxylase: Hneap_1934.
8. Coproporphyrinogen III <=> Protoporphyrinogen IX. Coproporphyrinogen III + Oxygen <=> Protoporphyrinogen IX + 2 CO2 + 2 H2O (R03220, EC 1.3.3.3). Catalysed by coproporphyrinogen III oxidase: Hneap_2092. Alternatively: Coproporphyrinogen III + 2 S-Adenosyl-L-methionine <=> Protoporphyrinogen IX + 2 CO2 + 2 L-Methionine + 2 5'-Deoxyadenosine (R06895, EC 1.3.98.3). Catalysed by oxygen-independent coproporphyrinogen III oxidase: Hneap_0878.
9. Protoporphyrinogen IX <=> Protoporphyrin. Protoporphyrinogen IX + 3 Oxygen <=> Protoporphyrin + 3 Hydrogen peroxide (R03222, EC 1.3.3.4). Catalysed by protoporphyrinogen/coproporphyrinogen III oxidase: Hneap_0592.
10. Protoporphyrin <=> Heme. Protoporphyrin + Fe2+ <=> Heme + 2 H+ (R00310, EC 4.98.1.1). Catalysed by protoporphyrin/coproporphyrin ferrochelatase: Hneap_0045.

Histidine biosynthesis, PRPP => histidine (module M00026, complete in this genome):
1. 5-Phospho-alpha-D-ribose 1-diphosphate <=> 1-(5-Phospho-D-ribosyl)-ATP. 1-(5-Phospho-D-ribosyl)-ATP + Diphosphate <=> ATP + 5-Phospho-alpha-D-ribose 1-diphosphate (R01071, EC 2.4.2.17). Catalysed by ATP phosphoribosyltransferase: Hneap_0766; ATP phosphoribosyltransferase regulatory subunit: Hneap_2008.
2. 1-(5-Phospho-D-ribosyl)-ATP <=> Phosphoribosyl-AMP. 1-(5-Phospho-D-ribosyl)-ATP + H2O <=> Phosphoribosyl-AMP + Diphosphate (R04035, EC 3.6.1.31). Catalysed by phosphoribosyl-ATP pyrophosphohydrolase: Hneap_0116.
3. Phosphoribosyl-AMP <=> 5-(5-Phospho-D-ribosylaminoformimino)-1-(5-phosphoribosyl)-imidazole-4-carboxamide. Phosphoribosyl-AMP + H2O <=> 5-(5-Phospho-D-ribosylaminoformimino)-1-(5-phosphoribosyl)-imidazole-4-carboxamide (R04037, EC 3.5.4.19). Catalysed by phosphoribosyl-AMP cyclohydrolase: Hneap_0115.
4. 5-(5-Phospho-D-ribosylaminoformimino)-1-(5-phosphoribosyl)-imidazole-4-carboxamide <=> N-(5'-Phospho-D-1'-ribulosylformimino)-5-amino-1-(5''-phospho-D-ribosyl)-4-imidazolecarboxamide (R04640, EC 5.3.1.16). Catalysed by phosphoribosylformimino-5-aminoimidazole carboxamide ribotide isomerase: Hneap_0113.
